One subsystem of AGORA2 Thermus scotoductus KI2, a genome-scale metabolic model of Thermus scotoductus KI2, version 2.01: 8 reactions and 7 genes.

- Acetyl-CoA + Butanoyl-CoA ⇌ 3-Oxohexanoyl-CoA + CoA in the cytosol. acetyl-CoA C-acyltransferase (butanoyl-CoA) (r) (EC 2.3.1.16), encoded by (N686_RS01320 or N686_RS03145 or N686_RS02955 or N686_RS00715) or (N686_RS01320 or N686_RS00715 or N686_RS03145 or N686_RS02955).
- Acetyl-CoA + Hexanoyl-CoA (n-C6:0CoA) ⇌ 3-Oxooctanoyl-CoA + CoA in the cytosol. acetyl-CoA C-acyltransferase (hexanoyl-CoA) (r) (EC 2.3.1.16), encoded by N686_RS01320 or N686_RS00715 or N686_RS03145 or N686_RS02955.
- Acetyl-CoA + Octanoyl-CoA (n-C8:0CoA) ⇌ 3-Oxodecanoyl-CoA + CoA in the cytosol. acetyl-CoA C-acyltransferase (octanoyl-CoA) (r) (EC 2.3.1.16), encoded by N686_RS01320 or N686_RS03145 or N686_RS02955 or N686_RS00715.
- Acetyl-CoA + Decanoyl-CoA (n-C10:0CoA) ⇌ 3-Oxododecanoyl-CoA + CoA in the cytosol. acetyl-CoA C-acyltransferase (decanoyl-CoA) (r) (EC 2.3.1.16), encoded by N686_RS03145 or N686_RS02955 or N686_RS00715 or N686_RS01320.
- Acetyl-CoA + Dodecanoyl-CoA (n-C12:0CoA) ⇌ 3-Oxotetradecanoyl-CoA + CoA in the cytosol. acetyl-CoA C-acyltransferase (dodecanoyl-CoA) (r) (EC 2.3.1.16), encoded by N686_RS03145 or N686_RS02955 or N686_RS00715 or N686_RS01320.
- Acetyl-CoA + Tetradecanoyl-CoA (n-C14:0CoA) ⇌ 3-oxopalmitoyl-CoA(4-) + CoA in the cytosol. acetyl-CoA C-acyltransferase (tetradecanoyl-CoA) (r) (EC 2.3.1.16), encoded by N686_RS03145 or N686_RS00715 or N686_RS02955 or N686_RS01320.
- acyl carrier protein + Acetyl-CoA ⇌ Acetyl-ACP + CoA in the cytosol. Acetyl Coenzyme A Acp Transacylase (EC 2.3.1.38), encoded by N686_RS12055 and N686_RS12035.
- acyl carrier protein + Malonyl-CoA ⇌ CoA + Malonyl-[acyl-carrier protein] in the cytosol. Malonyl Coenzyme A-Acp Transacylase (EC 2.3.1.85), encoded by N686_RS12050.

Subsystem: Fatty acid oxidation